Pathway: Propanoate metabolism - Streptococcus constellatus subsp. pharyngis C1050
KEGG pathway scg00640
Organism: Streptococcus constellatus subsp. pharyngis C1050 (Prokaryotes > Bacteria > Bacilli > Streptococcus)
Genes are placed on KEGG's reference pathway by orthology. The organism may not use every step.
Class: Metabolism > Carbohydrate metabolism

[Reactions]
- Propanoyl phosphate <=> Propanoyl-CoA. Propanoyl-CoA + Orthophosphate <=> Propanoyl phosphate + CoA (R00921, EC 2.3.1.8). Catalysed by phosphate acetyltransferase: pta (SCI_0743).
- 2-Oxobutanoate <=> Propanoyl-CoA. 2-Oxobutanoate + CoA <=> Propanoyl-CoA + Formate (R06987, EC 2.3.1.54). Catalysed by formate C-acetyltransferase: pfl (SCI_0250).
- Enzyme N6-(dihydrolipoyl)lysine => Enzyme N6-(lipoyl)lysine. Enzyme N6-(dihydrolipoyl)lysine + NAD+ <=> Enzyme N6-(lipoyl)lysine + NADH + H+ (R07618, EC 1.8.1.4). Catalysed by dihydrolipoyl dehydrogenase: acoL (SCI_0936).
- Propanoate <=> Propanoyl phosphate. ATP + Propanoate <=> ADP + Propanoyl phosphate (R01353, EC 2.7.2.1). Catalysed by acetate kinase: ackA (SCI_1725).
- Acetyl-CoA => Malonyl-CoA. ATP + Acetyl-CoA + HCO3- <=> ADP + Orthophosphate + Malonyl-CoA (R00742, EC 6.4.1.2). Catalysed by acetyl-CoA carboxylase, biotin carboxylase subunit: accC (SCI_0324); acetyl-CoA carboxylase carboxyl transferase subunit alpha: accA (SCI_0326); acetyl-CoA carboxylase carboxyl transferase subunit beta: accD (SCI_0325); acetyl-CoA carboxylase biotin carboxyl carrier protein: accB (SCI_0322).
- 2-Hydroxybutanoic acid <=> 2-Oxobutanoate. 2-Hydroxybutanoic acid + NAD+ <=> 2-Oxobutanoate + NADH + H+ (R01000, EC 1.1.1.27). Catalysed by L-lactate dehydrogenase: ldh (SCI_0962).
- Hydroxyacetone => Propane-1,2-diol. Propane-1,2-diol + NAD+ <=> Hydroxyacetone + NADH + H+ (R10717, EC 1.1.1.6). Catalysed by glycerol dehydrogenase: gldA (SCI_1359).
- (S)-Lactaldehyde <=> Methylglyoxal. (S)-Lactaldehyde + NAD+ <=> Methylglyoxal + NADH + H+ (R10715, EC 1.1.1.6). Catalysed by glycerol dehydrogenase: gldA.
